Rhodopirellula_europaea_6C_1 (AuReMe/HoloInteract): 5-aminoimidazole ribonucleotide biosynthesis I
Organism: Rhodopirellula europaea 6C
5 reactions and 6 genes.
The model file names no subsystems; reactions are grouped by the subsystem or pathway that their identifiers have in BiGG, VMH, KEGG or MetaCyc, so a group may be only a fragment of its pathway.

1. 5-Phosphoribosylamine:pyrophosphate phosphoribosyltransferase
   5-phospho-α-D-ribose 1-diphosphate + L-glutamine + H2O -> 5-phospho-β-D-ribosylamine + diphosphate + L-glutamate  (cytosol)
   Genes: BSI__Clin_U_DA1__k141_77131_50

2. 5-Phospho-D-ribosylamine:glycine ligase (ADP-forming)
   5-phospho-β-D-ribosylamine + ATP + glycine -> H+ + ADP + phosphate + N1-(5-phospho-β-D-ribosyl)glycinamide  (cytosol)
   Genes: BSI__Clin_U_DA1__k141_127274_54

3. 10-Formyltetrahydrofolate:5'-phosphoribosylglycinamide
   an N10-formyltetrahydrofolate + N1-(5-phospho-β-D-ribosyl)glycinamide -> a tetrahydrofolate + N2-formyl-N1-(5-phospho-β-D-ribosyl)glycinamide + H+  (cytosol)
   Genes: BSI__Clin_U_DA1__k141_44837_204

4. 5'-Phosphoribosylformylglycinamide:L-glutamine amido-ligase
   ATP + N2-formyl-N1-(5-phospho-β-D-ribosyl)glycinamide + L-glutamine + H2O -> H+ + L-glutamate + ADP + phosphate + 2-(formamido)-N1-(5-phospho-β-D-ribosyl)acetamidine  (cytosol)
   Genes: (BSI__Clin_U_DA1__k141_166343_169) or (BSI__Clin_U_DA1__k141_9548_89)

5. 2-(Formamido)-N1-(5-phosphoribosyl)acetamidine cyclo-ligase
   ATP + 2-(formamido)-N1-(5-phospho-β-D-ribosyl)acetamidine -> H+ + ADP + phosphate + 5-amino-1-(5-phospho-β-D-ribosyl)imidazole  (cytosol)
   Genes: BSI__Clin_U_DA1__k141_140716_142